One subsystem of Generated by homology with MetaCyc database (JunGeng/Microbiota-D3), a genome-scale metabolic model of Haemophilus parainfluenzae ATCC 33392: 4 reactions and 5 genes.

1. 4-amino-2-methyl-5-phosphomethylpyrimidine kinase;HMP-P kinase;4-amino-2-methyl-5-hydroxymethylpyrimidine phosphate kinase;hydroxymethylpyrimidine phosphate (HMP-P) kinase, EC 2.7.4.7
   4-amino-2-methyl-5-(phosphooxymethyl)pyrimidine + ATP → ADP + 4-amino-2-methyl-5-(diphosphooxymethyl)pyrimidine  (system)
   Genes: thiD or tenA
   Rhea 19894; KEGG R04509

2. pyridoxal kinase, EC 2.7.1.35
   ATP + pyridoxal → ADP + H+ + pyridoxal 5'-phosphate  (system)
   Genes: pdxY
   Rhea 10225; KEGG R00174

3. amidophosphoribosyltransferase;phosphoribosylpyrophosphate amidotransferase, EC 2.4.2.14
   5-phospho-beta-D-ribosylamine + L-glutamate + diphosphate ⇌ L-glutamine + 5-phospho-alpha-D-ribose 1-diphosphate + H2O  (system)
   Genes: purF
   Rhea 14908; KEGG R01072

4. pyridoxine 5'-phosphate oxidase II;pyridoxine-5'-phosphate oxidase, EC 1.4.3.5
   oxygen + pyridoxine 5'-phosphate → hydrogen peroxide + pyridoxal 5'-phosphate  (system)
   Genes: pdxH
   Rhea 15150; KEGG R00278

Genes: thiD, tenA, pdxY, purF, pdxH

Subsystem: 4-amino-2-methyl-5-diphosphomethylpyrimidine biosynthesis (yeast)